Glyoxylate and dicarboxylate metabolism in Erysipelothrix rhusiopathiae (strain Fujisawa)
Subsystem of Path2Models BMID000000140695, a genome-scale metabolic model of Erysipelothrix rhusiopathiae (strain Fujisawa). It holds 7 reactions and 8 genes.
The model assigns no subsystems; reactions are grouped by the KEGG pathway of their KEGG reaction, so a group may be only a fragment of its pathway. Arrows are two-way because the pipeline did not curate directions.

reaction | equation | compartment | EC | gene rule | PMID
Acetyl-CoA:acetyl-CoA C-acetyltransferase | CoA + acetoacetyl-CoA(4-) <-> 2 acetyl-CoA(4-) | intracellular | 2.3.1.16, 2.3.1.9 | ERH_RS08405 | -
acetyl-CoA:oxaloacetate C-acetyltransferase (thioester-hydrolysing) | H2O + acetyl-CoA(4-) + oxaloacetate <-> H(+) + CoA + citrate | intracellular | 2.3.3.1, 2.3.3.3, 4.1.3.7 | citD or ERH_RS03825 or citF | -
L-Glutamate:ammonia ligase (ADP-forming) | H(+) + L-glutamine zwitterion + ADP + phosphate <-> NH4(+) + ATP + L-glutamate | intracellular | 6.3.1.2 | ERH_RS04235 | -
4-hydroxy-2-oxoglutarate glyoxylate-lyase (pyruvate-forming) | pyruvate + glyoxylate <-> 4-hydroxy-2-oxoglutarate(2-) | intracellular | 4.1.1.3, 4.1.2.14, 4.1.3.16 | ERH_RS06325 | -
2-Phosphoglycolate phosphohydrolase | H2O + 2-phosphonatoglycolate(3-) <-> glycolate + phosphate | intracellular | 3.1.3.18 | ERH_RS02350 | -
5,10-Methylenetetrahydrofolate:glycine hydroxymethyltransferase | (6R)-5,10-methylenetetrahydrofolate + H2O + glycine <-> L-serine + (6S)-5,6,7,8-tetrahydrofolate | intracellular | 2.1.2.1 | glyA | -
L-Serine:glyoxylate aminotransferase | L-serine + glyoxylate <-> glycine + 3-hydroxypyruvate | intracellular | 2.6.1.45 | glyA | -

Genes: ERH_RS08405, ERH_RS04235, glyA, ERH_RS06325, ERH_RS02350, citD, ERH_RS03825, citF